Folate biosynthesis in Streptococcus sp. HSISB1
Subsystem of 1316409.3 (emmamglass/PATHGENN), a genome-scale metabolic model of Streptococcus sp. HSISB1. It holds 14 reactions and 11 genes.
The model file names no subsystems; reactions are grouped by the subsystem or pathway that their identifiers have in BiGG, VMH, KEGG or MetaCyc, so a group may be only a fragment of its pathway.
Gene identifiers with a prefix, such as fva:FV113G1_34140, appear to be sequence matches in KEGG and can belong to other species.

reaction | equation | compartment | EC | gene rule | PMID
rxn00302_c: Gtp 8,9-Hydrolase | H2O + GTP => Formamidopyrimidine nucleoside triphosphate + H+ | cytosol | 3.5.4.16 | fva:FV113G1_34140 or sga:GALLO_1232 | -
rxn03419_c: Formamidopyrimidine Nucleoside Triphosphate Amidohydrolase | H2O + Formamidopyrimidine nucleoside triphosphate <=> 2,5-Diaminopyrimidine nucleoside triphosphate + Formate + H+ | cytosol | 3.5.4.16 | fva:FV113G1_34140 or sga:GALLO_1232 | -
rxn03421_c: 2,5-Diaminopyrimidine Nucleoside Triphosphate Mutase | 2,5-Diaminopyrimidine nucleoside triphosphate <=> 2,5-Diamino-6-(5'-triphosphoryl-3',4'-trihydroxy-2'-oxopentyl)- amino-4-oxopyrimidine | cytosol | 3.5.4.16 | fva:FV113G1_34140 or sga:GALLO_1232 | -
rxn03174_c: 2-Amino-4-Hydroxy-6-(Erythro-1,2,3-Trihydroxypropyl) Dihydropteridine Triphosphate Hydrolase | 2,5-Diamino-6-(5'-triphosphoryl-3',4'-trihydroxy-2'-oxopentyl)- amino-4-oxopyrimidine => H2O + 7,8-Dihydroneopterin 3'-triphosphate | cytosol | 3.5.4.16 | fva:FV113G1_34140 or sga:GALLO_1232 | -
rxn02986_c: 2-Amino-4-Hydroxy-6-(Erythro-1,2,3-Trihydroxypropyl) Dihydropteridine Triphosphate Lyase | 7,8-Dihydroneopterin 3'-triphosphate <=> Triphosphate + 6-Pyruvoyltetrahydropterin | cytosol | 4.2.3.12 | smn:SMA_1230 | -
rxn16806_c: 7,8-Dihydroneopterin 3'-Triphosphate Acetaldehyde-Lyase (6-Carboxy-5,6,7,8-Tetrahydropterin And Triphosphate-Forming) | H2O + 7,8-Dihydroneopterin 3'-triphosphate <=> 2-amino-4-oxo-3,4,5,6,7,8-hexahydropteridine-6-carboxylate + H+ + Acetaldehyde + Triphosphate | cytosol | 4.1.2.50 | smn:SMA_1230 | -
rxn20499_c: Aminodeoxychorismate Synthase | L-Glutamine + Chorismate <=> ADC + L-Glutamate | cytosol | 2.6.1.85 | sga:GALLO_1238 or sgg:SGGBAA2069_c12290 | -
rxn19488_c: 7,8-dihydrofolate synthetase | Dihydropteroate + ATP + L-Glutamate => Dihydrofolate + ADP + Phosphate + H+ | cytosol | 6.3.2.12, 6.3.2.17 | slu:KE3_1232 or sif:Sinf_1067 | -
rxn19071_c: Aminodeoxychorismate Lyase | ADC => ABEE + Pyruvate + H+ | cytosol | 4.1.3.38 | sga:GALLO_1238 or sgg:SGGBAA2069_c12290 | -
rxn30380_c: (2-amino-4-hydroxy-7,8-dihydropteridin-6-yl)methyl-diphosphate:4-aminobenzoate 2-amino-4-hydroxydihydropteridine-6-methenyltransferase | 2-Amino-4-hydroxy-6-hydroxymethyl-7-8-dihydropteridinediphosphate + ABEE => PPi + Dihydropteroate | cytosol | 2.5.1.15 | sif:Sinf_1065 | -
rxn30369_c: 2-Amino-4-hydroxy-6-hydroxymethyl-7,8-dihydropteridine:4- | 6-hydroxymethyl dihydropterin + ABEE <=> H2O + Dihydropteroate | cytosol | 2.5.1.15 | sif:Sinf_1065 | -
rxn16824_c: 7-carboxy-7-carbaguanine:ammonia ligase (ADP-forming) | 2-amino-4-oxo-4,7-dihydro-3H-pyrrolo[2,3-d]pyrimidine-5-carboxylate + ATP + NH3 => 7-Cyano-7-deazaguanine + H2O + ADP + Phosphate + H+ | cytosol | 6.3.4.20 | stb:SGPB_1203 | -
rxn30368_c: Dihydroneopterin Aldolase | Dihydroneopterin <=> Glycolaldehyde + 6-hydroxymethyl dihydropterin | cytosol | 4.1.2.25 | sif:Sinf_1064 | -
rxn30396_c: 2-amino-4-hydroxy-6-hydroxymethyldihydropteridine diphosphokinase | ATP + 6-hydroxymethyl dihydropterin <=> AMP + 2 H+ + 2-Amino-4-hydroxy-6-hydroxymethyl-7-8-dihydropteridinediphosphate | cytosol | 2.7.6.3 | sif:Sinf_1063 | -

Genes: smn:SMA_1230, fva:FV113G1_34140, sga:GALLO_1232, sga:GALLO_1238, sgg:SGGBAA2069_c12290, slu:KE3_1232, sif:Sinf_1067, sif:Sinf_1065, sif:Sinf_1063, stb:SGPB_1203, sif:Sinf_1064